# Riboflavin metabolism - Mycobacterium tuberculosis BT1
KEGG pathway mtut00740
Organism: Mycobacterium tuberculosis BT1 (Prokaryotes > Bacteria > Actinomycetota > Mycobacterium)
Genes are placed on KEGG's reference pathway by orthology. The organism may not use every step.
Class: Metabolism > Metabolism of cofactors and vitamins

Riboflavin biosynthesis, plants and bacteria, GTP => riboflavin/FMN/FAD (module M00125, partly present)
1. GTP => 2,5-Diamino-6-(5-phospho-D-ribosylamino)pyrimidin-4(3H)-one. GTP + 4 H2O <=> Formate + 2,5-Diamino-6-(5-phospho-D-ribosylamino)pyrimidin-4(3H)-one + 2 Orthophosphate (R00425, EC 3.5.4.25). Catalysed by 3,4-dihydroxy 2-butanone 4-phosphate synthase / GTP cyclohydrolase II: ribA2 (HKBT1_1505), ribA1 (HKBT1_2034).
2. 2,5-Diamino-6-(5-phospho-D-ribosylamino)pyrimidin-4(3H)-one => 5-Amino-6-(5'-phosphoribosylamino)uracil. 2,5-Diamino-6-(5-phospho-D-ribosylamino)pyrimidin-4(3H)-one + H2O <=> 5-Amino-6-(5'-phosphoribosylamino)uracil + Ammonia (R03459, EC 3.5.4.26). Catalysed by diaminohydroxyphosphoribosylaminopyrimidine deaminase / 5-amino-6-(5-phosphoribosylamino)uracil reductase: ribG (HKBT1_1499).
3. 5-Amino-6-(5'-phosphoribosylamino)uracil => 5-Amino-6-(5'-phospho-D-ribitylamino)uracil. 5-Amino-6-(5'-phospho-D-ribitylamino)uracil + NADP+ <=> 5-Amino-6-(5'-phosphoribosylamino)uracil + NADPH + H+ (R03458, EC 1.1.1.193). Catalysed by diaminohydroxyphosphoribosylaminopyrimidine deaminase / 5-amino-6-(5-phosphoribosylamino)uracil reductase: ribG.
4. 5-Amino-6-(5'-phospho-D-ribitylamino)uracil => 5-Amino-6-(1-D-ribitylamino)uracil. Reaction R07280. No gene is listed for this step.
5. New starting compound: D-Ribulose 5-phosphate => L-3,4-Dihydroxybutan-2-one 4-phosphate. D-Ribulose 5-phosphate <=> L-3,4-Dihydroxybutan-2-one 4-phosphate + Formate (R07281, EC 4.1.99.12). Catalysed by 3,4-dihydroxy 2-butanone 4-phosphate synthase / GTP cyclohydrolase II: ribA2, ribA1.
6. 5-Amino-6-(1-D-ribitylamino)uracil + L-3,4-Dihydroxybutan-2-one 4-phosphate => 6,7-Dimethyl-8-(D-ribityl)lumazine. 5-Amino-6-(1-D-ribitylamino)uracil + L-3,4-Dihydroxybutan-2-one 4-phosphate <=> 6,7-Dimethyl-8-(D-ribityl)lumazine + 2 H2O + Orthophosphate (R04457, EC 2.5.1.78). Catalysed by 6,7-dimethyl-8-ribityllumazine synthase: HKBT1_1506.
7. 6,7-Dimethyl-8-(D-ribityl)lumazine => Riboflavin. 2 6,7-Dimethyl-8-(D-ribityl)lumazine <=> Riboflavin + 5-Amino-6-(1-D-ribitylamino)uracil (R00066, EC 2.5.1.9). Catalysed by riboflavin synthase: ribC (HKBT1_1502).
8. Riboflavin => FMN. ATP + Riboflavin <=> ADP + FMN (R00549, EC 2.7.1.26). Catalysed by riboflavin kinase / FMN adenylyltransferase: ribF (HKBT1_2931).
9. FMN => FAD. ATP + FMN <=> Diphosphate + FAD (R00161, EC 2.7.7.2). Catalysed by riboflavin kinase / FMN adenylyltransferase: ribF.

Further reactions
Reduced FMN => Dimethylbenzimidazole. Reduced FMN + Oxygen <=> Dimethylbenzimidazole + D-Erythrose 4-phosphate + H2O (R09083, EC 1.13.11.79). Catalysed by 5,6-dimethylbenzimidazole synthase: HKBT1_0323.
